1380767.3 (emmamglass/PATHGENN): Fatty acid biosynthesis
Organism: Campylobacter jejuni subsp. jejuni 00-2426
38 reactions and 10 genes.
The model file names no subsystems; reactions are grouped by the subsystem or pathway that their identifiers have in BiGG, VMH, KEGG or MetaCyc, so a group may be only a fragment of its pathway.
The model names genes by KEGG entries, such as pmx:PERMA_1399. These are probably homologs, not this organism's own genes.

- R-3-hydroxypalmitoyl-acyl-carrierprotein- + NADP + 2 H+ ⇌ 3-oxohexadecanoyl-acp + NADPH in the cytosol. (3R)-3-Hydroxypalmitoyl-[acyl-carrier-protein]:NADP+ oxidoreductase (EC 1.1.1.100, 2.3.1.85, 2.3.1.86), encoded by pmx:PERMA_1399 or cje:Cj0435.
- Myristoyl-ACP + Malonyl-acyl-carrierprotein- ⇌ CO2 + 3-oxohexadecanoyl-acp + ACP in the cytosol. 3-oxoacyl-[acyl-carrier-protein] synthase (EC 2.3.1.179, 2.3.1.180, 2.3.1.41), encoded by cje:Cj0442.
- Butyryl-ACP + Malonyl-acyl-carrierprotein- ⇌ CO2 + 3-Oxohexanoyl-[acp] + ACP in the cytosol. 3-oxo-hexanoyl-[acyl-carrier protein] synthase (EC 2.3.1.179, 2.3.1.180, 2.3.1.41), encoded by cje:Cj0442.
- D-3-Hydroxyhexanoyl-[acp] + NADP ⇌ 3-Oxohexanoyl-[acp] + NADPH in the cytosol. 3-Hydroxyhexanoyl-[Acyl-Carrier Protein] Reductase (EC 1.1.1.100, 2.3.1.85, 2.3.1.86), encoded by pmx:PERMA_1399 or cje:Cj0435.
- Octanoyl-ACP + Malonyl-acyl-carrierprotein- ⇌ CO2 + 3-oxodecanoyl-acp + ACP in the cytosol. 3-oxo-decanoyl-[acyl-carrier protein] synthase (EC 2.3.1.179, 2.3.1.180, 2.3.1.41), encoded by cje:Cj0442.
- (R)-3-Hydroxydecanoyl-[acyl-carrier protein] + NADP ⇌ 3-oxodecanoyl-acp + NADPH + H+ in the cytosol. (3R)-3-Hydroxydecanoyl-[acyl-carrier-protein]:NADP+ oxidoreductase (EC 1.1.1.100, 2.3.1.85, 2.3.1.86), encoded by pmx:PERMA_1399 or cje:Cj0435.
- Dodecanoyl-ACP + Malonyl-acyl-carrierprotein- ⇌ CO2 + 3-oxotetradecanoyl-acp + ACP in the cytosol. Beta-Ketoacyl-Acp Synthetase (EC 2.3.1.179, 2.3.1.180, 2.3.1.41), encoded by cje:Cj0442.
- HMA + NADP ⇌ 3-oxotetradecanoyl-acp + NADPH in the cytosol. 3-Oxo-Meristoyl-[Acyl-Carrier Protein] Reductase (EC 1.1.1.100, 2.3.1.85, 2.3.1.86), encoded by pmx:PERMA_1399 or cje:Cj0435.
- Hexanoyl-ACP + H+ + Malonyl-acyl-carrierprotein- ⇌ CO2 + 3-oxooctanoyl-acp + ACP in the cytosol. 3-oxo-octanoyl-[acyl-carrier protein] synthase (EC 2.3.1.179, 2.3.1.180, 2.3.1.41), encoded by cje:Cj0442.
- (R)-3-Hydroxyoctanoyl-[acyl-carrier protein] + NADP ⇌ 3-oxooctanoyl-acp + NADPH + H+ in the cytosol. (3R)-3-Hydroxyoctanoyl-[acyl-carrier-protein]:NADP+ oxidoreductase (EC 1.1.1.100, 2.3.1.85, 2.3.1.86), encoded by pmx:PERMA_1399 or cje:Cj0435.
- Acetyl-ACP + Malonyl-acyl-carrierprotein- ⇌ CO2 + Acetoacetyl-ACP + ACP in the cytosol. Acetoacetyl-[Acyl-Carrier Protein] Synthase (EC 2.3.1.179, 2.3.1.180, 2.3.1.41), encoded by cje:Cj0442.
- (R)-3-Hydroxybutanoyl-[acyl-carrier protein] + NADP ⇌ Acetoacetyl-ACP + NADPH in the cytosol. (3R)-3-Hydroxybutanoyl-[acyl-carrier protein]:NADP+ oxidoreductase (EC 1.1.1.100, 2.3.1.85, 2.3.1.86), encoded by pmx:PERMA_1399 or cje:Cj0435.
- Decanoyl-ACP + Malonyl-acyl-carrierprotein- ⇌ CO2 + 3-oxododecanoyl-acp + ACP in the cytosol. 3-oxo-dodecanoyl-[acyl-carrier protein] synthase (EC 2.3.1.179, 2.3.1.180, 2.3.1.41), encoded by cje:Cj0442.
- D-3-Hydroxydodecanoyl-[acp] + NADP ⇌ 3-oxododecanoyl-acp + NADPH in the cytosol. 3-Oxo-Dodecanoyl-[Acyl-Carrier Protein] Reductase (EC 1.1.1.100, 2.3.1.85, 2.3.1.86), encoded by pmx:PERMA_1399 or cje:Cj0435.
- hexadecanoyl-acp + H+ + Malonyl-acyl-carrierprotein- ⇌ 3-Oxostearoyl-[acp] + CO2 + ACP in the cytosol. 3-Oxoacyl-[Acyl-Carrier-Protein] Synthase Homolog (EC 2.3.1.-, 2.3.1.179, 2.3.1.41), encoded by cje:Cj0442.
- H+ + Malonyl-CoA + ACP ⇌ CoA + Malonyl-acyl-carrierprotein- in the cytosol. FabD (EC 2.3.1.39, 2.3.1.85, 2.3.1.86), encoded by cje:Cj0116.
- H2CO3 + ATP + Acetyl-CoA → ADP + Phosphate + H+ + Malonyl-CoA in the cytosol. ACCOACr (EC 6.4.1.2), encoded by cje:Cj1291c or cje:Cj0443 or cje:Cj0127c or cje:Cj1290c.
- (R)-3-Hydroxyoctanoyl-[acyl-carrier protein] ⇌ (2E)-Octenoyl-[acp] + H2O in the cytosol. Fatty-Acid Synthase (EC 2.3.1.85, 2.3.1.86, 4.2.1.58), encoded by cjej:N564_00258.
- NADPH + H+ + (2E)-Octenoyl-[acp] ⇌ NADP + Octanoyl-ACP in the cytosol. Enoyl-[Acyl-Carrier-Protein] Reductase (Nadph) (N-C8:0) (EC 1.3.1.10, 1.3.1.39, 2.3.1.85), encoded by cje:Cj1400c.
- NAD + Octanoyl-ACP ⇌ NADH + H+ + (2E)-Octenoyl-[acp] in the cytosol. Trans Oct-2-Enoyl-[Acp] Reductase (EC 1.3.1.9, 2.3.1.86), encoded by cje:Cj1400c.
- D-3-Hydroxyhexanoyl-[acp] ⇌ (2E)-Hexenoyl-[acp] + H2O in the cytosol. Fatty-Acid Synthase (EC 2.3.1.85, 2.3.1.86, 4.2.1.58), encoded by cjej:N564_00258.
- NADPH + H+ + (2E)-Hexenoyl-[acp] ⇌ NADP + Hexanoyl-ACP in the cytosol. Enoyl-[Acyl-Carrier-Protein] Reductase (Nadph) (N-C6:0) (EC 1.3.1.10, 1.3.1.39, 2.3.1.85), encoded by cje:Cj1400c.
- NAD + Hexanoyl-ACP ⇌ NADH + H+ + (2E)-Hexenoyl-[acp] in the cytosol. Trans Hex-2-Enoyl-[Acp]-Reductase (EC 1.3.1.9, 2.3.1.86), encoded by cje:Cj1400c.
- (R)-3-Hydroxydecanoyl-[acyl-carrier protein] ⇌ (2E)-Decenoyl-[acp] + H2O + H+ in the cytosol. Fatty-Acid Synthase (EC 2.3.1.85, 2.3.1.86, 4.2.1.58), encoded by cjej:N564_00258.
- NAD + Decanoyl-ACP ⇌ NADH + 2 H+ + (2E)-Decenoyl-[acp] in the cytosol. 2enoyl-acp reductase (c10:0) (EC 1.3.1.9, 2.3.1.86), encoded by cje:Cj1400c.
- NADPH + 2 H+ + (2E)-Decenoyl-[acp] ⇌ NADP + Decanoyl-ACP in the cytosol. Enoyl-[Acyl-Carrier-Protein] Reductase (Nadph) (N-C10:0) (EC 1.3.1.10, 2.3.1.85), encoded by cje:Cj1400c.
- (R)-3-Hydroxybutanoyl-[acyl-carrier protein] ⇌ But-2-enoyl-[acyl-carrier protein] + H2O in the cytosol. Crotonoyl-[Acyl-Carrier-Protein] Hydratase (EC 4.2.1.58), encoded by cjej:N564_00258.
- NAD + Butyryl-ACP ⇌ NADH + 2 H+ + But-2-enoyl-[acyl-carrier protein] in the cytosol. 2enoyl-acp reductase (c4:0) (EC 1.3.1.9, 2.3.1.86), encoded by cje:Cj1400c.
- NADPH + 2 H+ + But-2-enoyl-[acyl-carrier protein] ⇌ NADP + Butyryl-ACP in the cytosol. Enoyl-[Acyl-Carrier-Protein] Reductase (Nadph) (N-C4:0) (EC 1.3.1.10), encoded by cje:Cj1400c.
- D-3-Hydroxydodecanoyl-[acp] ⇌ (2E)-Dodecenoyl-[acp] + H2O in the cytosol. Fatty-Acid Synthase (EC 2.3.1.85, 2.3.1.86, 4.2.1.58), encoded by cjej:N564_00258.
- NAD + Dodecanoyl-ACP ⇌ NADH + 2 H+ + (2E)-Dodecenoyl-[acp] in the cytosol. Trans Dodec-2-Enoyl-[Acp] Reductase (EC 1.3.1.9, 2.3.1.86), encoded by cje:Cj1400c.
- NADPH + 2 H+ + (2E)-Dodecenoyl-[acp] ⇌ NADP + Dodecanoyl-ACP in the cytosol. Enoyl-[Acyl-Carrier-Protein] Reductase (Nadph) (N-C12:0) (EC 1.3.1.10, 1.3.1.39, 2.3.1.85), encoded by cje:Cj1400c.
- HMA ⇌ (2E)-Tetradecenoyl-[acp] + H2O in the cytosol. Fatty-Acid Synthase (EC 2.3.1.85, 2.3.1.86, 4.2.1.59), encoded by cjej:N564_00258.
- NAD + Myristoyl-ACP ⇌ NADH + 2 H+ + (2E)-Tetradecenoyl-[acp] in the cytosol. C-acyltransferase(decarboxylating, oxoacyl- and enoyl-reducing) (EC 1.3.1.9, 2.3.1.86), encoded by cje:Cj1400c.
- NADP + Myristoyl-ACP ⇌ NADPH + 2 H+ + (2E)-Tetradecenoyl-[acp] in the cytosol. C-acyltransferase(decarboxylating, oxoacyl- and enoyl-reducing and (EC 1.3.1.10, 2.3.1.85), encoded by cje:Cj1400c.
- 2 H+ + R-3-hydroxypalmitoyl-acyl-carrierprotein- ⇌ (2E)-Hexadecenoyl-[acp] + H2O in the cytosol. Fatty-Acid Synthase (EC 2.3.1.85, 2.3.1.86, 4.2.1.61), encoded by cjej:N564_00258.
- NADPH + H+ + (2E)-Hexadecenoyl-[acp] ⇌ NADP + hexadecanoyl-acp in the cytosol. Hexadecanoyl-[Acyl-Carrier Protein:Malonyl-Coa (EC 1.3.1.10, 2.3.1.85), encoded by cje:Cj1400c.
- NAD + hexadecanoyl-acp ⇌ NADH + H+ + (2E)-Hexadecenoyl-[acp] in the cytosol. 2enoyl-acp reductase (c16:0) (EC 1.3.1.9, 2.3.1.86), encoded by cje:Cj1400c.

Genes: pmx:PERMA_1399, cje:Cj0435, cje:Cj1291c, cje:Cj0443, cje:Cj0127c, cje:Cj1290c, cje:Cj0442, cjej:N564_00258, cje:Cj0116, cje:Cj1400c